Gut microbiome atlas model msp_0193: Taurine and hypotaurine metabolism
Organism: [Clostridium] scindens 1 (metagenomic species pangenome msp_0193)
3 reactions.
The model file names no subsystems; reactions are grouped by the subsystem or pathway that their identifiers have in BiGG, VMH, KEGG or MetaCyc, so a group may be only a fragment of its pathway.

1. Acetyl-CoA:orthophosphate acetyltransferase, EC 2.3.1.8
   Phosphate + Acetyl-CoA + H+ <=> CoA + Acetylphosphate  (cytosol)

2. ATP:acetate phosphotransferase, EC 2.7.2.1, 2.7.2.15
   ADP + Acetylphosphate => ATP + Acetate + H+  (cytosol)

3. rxn01758
   H2O + NAD + 3-Sulfinoalanine => NADH + H+ + L-Cysteate  (cytosol)